Pathway: Cell cycle - Caulobacter - Zymomonas mobilis subsp. mobilis NRRL B-12526
KEGG pathway zmr04112
Organism: Zymomonas mobilis subsp. mobilis NRRL B-12526 (Prokaryotes > Bacteria > Alphaproteobacteria > Zymomonas)
Projected from a reference pathway through KEGG orthologs, so not all of it need apply to this organism.
Class: Cellular Processes > Cell growth and death

Cell cycle progression of Caulobacter crescentus is implemented by an elaborate transcriptional regulatory network. During the life cycle, Caulobacter divides asymmetrically producing two distinct cell types with specialized development programs. The sessile stalked cell immediately initiates a new round of division cycle, whereas the motile swarmer cell remains in the G1 phase for a defined interval before differentiating into the stalked cell and entering into the S phase. The division process is centered around three master regulator proteins, DnaA, GcrA, and CtrA. DnaA and GcrA together drive the synthesis of proteins needed to complete DNA replication. CtrA controls the transcription of a diverse group of genes, which are required for essential morphological, metabolic, and cell cycle events.

Interactions and regulation (reference wiring, genes placed by orthology):
  Key: -> activation, -| inhibition, => induced expression, =| repressed expression, --- binding, -+- dissociation, ..> indirect effect, -/- lost interaction, ... state change.
  dnaA => dnaC
  the complex of clpP + clpX -| ctrA
  ctrA => divK; A254_00467 [ftsQ]; ftsZ; ftsA; ftsW; murG; dpnA
  divK -| A254_00675 [cckA]
  A254_00675 [cckA] -> A254_00540 [chpT] (phosphorylation)
  A254_00540 [chpT] -> ctrA (phosphorylation)

Genes:
  clpP (A254_00362): ATP-dependent Clp protease proteolytic subunit [K01358; EC 3.4.21.92]
  dnaA (A254_00001): Chromosomal replication initiator protein DnaA [K02313]
  dnaC (A254_00441): Replicative DNA helicase [K02314; EC 5.6.2.3]
  murG (A254_00471): UDP-N-acetylglucosamine--N-acetylmuramyl-(pentapeptide) pyrophosphoryl-undecaprenol N-acetylglucosamine transferase [K02563; EC 2.4.1.227]
  ftsZ (A254_00465): Cell division protein FtsZ [K03531]
  clpX (A254_00361): ATP-dependent Clp protease ATP-binding subunit ClpX [K03544]
  ftsW (A254_00472): Cell division protein FtsW [K03588; EC 2.4.99.28]
  A254_00467: cell division protein FtsQ [K03589]
  ftsA (A254_00466): Cell division protein FtsA [K03590]
  divK (A254_00993): Polar-differentiation response regulator divK [K11443]
  mmpA (A254_00182): Metalloprotease mmpA [K11749; EC 3.4.24.-]
  dpnA (A254_00312): Modification methylase DpnIIB [K13581; EC 2.1.1.72]
  ctrA (A254_01740): Cell cycle response regulator CtrA [K13584]
  A254_00675: Blue-light-activated protein [K13587; EC 2.7.13.3]
  A254_00540: hypothetical protein [K13588]
